A KEGG organism pathway
Organism: Bacillus thuringiensis Bt407 (Prokaryotes > Bacteria > Bacilli > Bacillus)
Derived from the reference map by orthology, which does not show that the pathway is active here.

Reactions
* Homogentisate => 4-Maleylacetoacetate. Homogentisate + Oxygen <=> 4-Maleylacetoacetate (R02519, EC 1.13.11.5). Catalysed by homogentisate 1,2-dioxygenase: BTB_c02570.
* Acrylamide => Acrylic acid. Acrylic acid + Ammonia <=> Acrylamide + H2O (R05551, EC 3.5.1.4). Catalysed by amidase: BTB_c19900, gatA2 (BTB_c21270), BTB_c26490.
* 3-Vinylcatechol => 2-Hydroxy-6-oxoocta-2,4,7-trienoate. 3-Vinylcatechol + Oxygen <=> 2-Hydroxy-6-oxoocta-2,4,7-trienoate (R05404, EC 1.13.11.2). Catalysed by catechol 2,3-dioxygenase: catE1 (BTB_c36050), catE2 (BTB_c45000).
* 2-Phenylacetamide => Phenylacetic acid. 2-Phenylacetamide + H2O <=> Phenylacetic acid + Ammonia (R02540, EC 3.5.1.4). Catalysed by amidase: BTB_c19900, gatA2, BTB_c26490.

Name of this pathway: Styrene degradation - Bacillus thuringiensis Bt407
KEGG pathway btg00643
Class: Metabolism > Xenobiotics biodegradation and metabolism
